Pathway: Chloroalkane and chloroalkene degradation - Bifidobacterium longum subsp. longum JCM 1217
KEGG pathway blm00625
Organism: Bifidobacterium longum subsp. longum JCM 1217 (Prokaryotes > Bacteria > Actinomycetota > Bifidobacterium)
Derived from the reference map by orthology, which does not show that the pathway is active here.
Class: Metabolism > Xenobiotics biodegradation and metabolism

Reactions
  Chloroacetaldehyde => Chloroacetic acid. Chloroacetaldehyde + NAD+ + H2O <=> Chloroacetic acid + NADH + H+ (R05286, EC 1.2.1.3). Catalysed by aldehyde dehydrogenase (NAD+): BLLJ_0488.
  trans-3-Chloro-2-propene-1-ol => trans-3-Chloroallyl aldehyde. trans-3-Chloro-2-propene-1-ol + NAD+ <=> trans-3-Chloroallyl aldehyde + NADH + H+ (R05233, EC 1.1.1.1). Catalysed by acetaldehyde dehydrogenase / alcohol dehydrogenase: BLLJ_1684; alcohol dehydrogenase, propanol-preferring: BLLJ_0809.
  trans-3-Chloroallyl aldehyde => trans-3-Chloroacrylic acid. trans-3-Chloroallyl aldehyde + H2O <=> trans-3-Chloroacrylic acid + 2 H+ (R05237, EC 1.2.1.3). Catalysed by aldehyde dehydrogenase (NAD+): BLLJ_0488.
  cis-3-Chloro-2-propene-1-ol => cis-3-Chloroallyl aldehyde. cis-3-Chloro-2-propene-1-ol + NAD+ <=> cis-3-Chloroallyl aldehyde + NADH + H+ (R05234, EC 1.1.1.1). Catalysed by acetaldehyde dehydrogenase / alcohol dehydrogenase: BLLJ_1684; alcohol dehydrogenase, propanol-preferring: BLLJ_0809.
  cis-3-Chloroallyl aldehyde => cis-3-Chloroacrylic acid. cis-3-Chloroallyl aldehyde + H2O <=> cis-3-Chloroacrylic acid + 2 H+ (R05238, EC 1.2.1.3). Catalysed by aldehyde dehydrogenase (NAD+): BLLJ_0488.
